Fluorobenzoate degradation - Escherichia coli W
KEGG pathway ell00364
Organism: Escherichia coli W (Prokaryotes > Bacteria > Enterobacteria > Escherichia)
The steps and any description are KEGG's general ones. This genome's genes are matched to them by orthology.
Class: Metabolism > Xenobiotics biodegradation and metabolism

Reactions:
* 5-Fluoromuconolactone => 2-Maleylacetate. 5-Fluoromuconolactone + H2O <=> 2-Maleylacetate + Hydrofluoric acid (R08120, EC 3.1.1.45). Catalysed by carboxymethylenebutenolidase: yghX (WFL_15990), ysgA (WFL_20155).
* 4-Fluoromuconolactone => 2-Maleylacetate. 4-Fluoromuconolactone + H2O <=> 2-Maleylacetate + Hydrofluoric acid (R08121, EC 3.1.1.45). Catalysed by carboxymethylenebutenolidase: yghX, ysgA.
